One subsystem of Path2Models BMID000000141463, a genome-scale metabolic model of Streptococcus pyogenes serotype M18 (strain MGAS8232): 27 reactions and 23 genes.
The model assigns no subsystems; reactions are grouped by the KEGG pathway of their KEGG reaction, so a group may be only a fragment of its pathway. Arrows are two-way because the pipeline did not curate directions.

reaction | equation | compartment | EC | gene rule | PMID
5,10-Methylenetetrahydrofolate:dUMP C-methyltransferase | (6R)-5,10-methylenetetrahydrofolate + dUMP <-> dTMP + dihydrofolate(2-) | intracellular | 2.1.1.45 | spyM18_0943 or MetaCyc_GHJG_805_MONOMER | -
5,6,7,8-tetrahydrofolate:NAD+ oxidoreductase | H(+) + NADH(2-) + dihydrofolate(2-) <-> (6S)-5,6,7,8-tetrahydrofolate + NAD(+) | intracellular | 1.5.1.3 | spyM18_0944 | -
dihydrofolate:NAD+ oxidoreductase | H(+) + NADH(2-) + folate <-> dihydrofolate(2-) + NAD(+) | intracellular | 1.5.1.3 | spyM18_0944 | -
5,6,7,8-tetrahydrofolate:NADP+ oxidoreductase | H(+) + dihydrofolate(2-) + NADPH <-> NADP(+) + (6S)-5,6,7,8-tetrahydrofolate | intracellular | 1.5.1.3 | spyM18_0944 or MetaCyc_GHJG_806_MONOMER | -
dihydrofolate:NADP+ oxidoreductase | H(+) + NADPH + folate <-> dihydrofolate(2-) + NADP(+) | intracellular | 1.5.1.3 | spyM18_0944 | -
5,10-methylenetetrahydrofolate:NADP+ oxidoreductase | (6R)-5,10-methylenetetrahydrofolate + NADP(+) <-> (6R)-5,10-methenyltetrahydrofolate + NADPH | intracellular | 1.5.1.5 | spyM18_1520 or MetaCyc_GHJG_1310_MONOMER | -
R04326 | H2O + N(1)-(5-phospho-D-ribosyl)glycinamide(1-) + (6R)-5,10-methenyltetrahydrofolate <-> 2 H(+) + N(2)-formyl-N(1)-(5-phospho-D-ribosyl)glycinamide(2-) + (6S)-5,6,7,8-tetrahydrofolate | intracellular | 2.1.2.2 | spyM18_0029 | -
10-Formyltetrahydrofolate:5'-phosphoribosylglycinamide formyltransferase | H(+) + N(2)-formyl-N(1)-(5-phospho-D-ribosyl)glycinamide(2-) + (6S)-5,6,7,8-tetrahydrofolate <-> 10-formyltetrahydrofolate(2-) + N(1)-(5-phospho-D-ribosyl)glycinamide(1-) | intracellular | 2.1.2.2 | spyM18_0029 or spyM18_0030 or spyM18_1165 or spyM18_2144 or MetaCyc_GHJG_56_MONOMER | -
10-Formyltetrahydrofolate:5'-phosphoribosyl-5-amino-4-imidazolecarboxamide formyltransferase | 10-formyltetrahydrofolate(2-) + 5-amino-1-(5-phospho-D-ribosyl)imidazole-4-carboxamide(2-) <-> 5-formamido-1-(5-phospho-D-ribosyl)imidazole-4-carboxamide(2-) + (6S)-5,6,7,8-tetrahydrofolate | intracellular | 2.1.2.3 | spyM18_0030 or spyM18_0029 or spyM18_1165 or spyM18_2144 or MetaCyc_GHJG_57_MONOMER | -
5,10-Methylenetetrahydrofolate:glycine hydroxymethyltransferase | (6R)-5,10-methylenetetrahydrofolate + H2O + glycine <-> L-serine + (6S)-5,6,7,8-tetrahydrofolate | intracellular | 2.1.2.1 | spyM18_1105 or MetaCyc_GHJG_950_MONOMER | -
5-Formiminotetrahydrofolate:L-glutamate N-formiminotransferase | L-glutamate + 5-formimidoyltetrahydrofolate(2-) <-> N-formimidoyl-L-glutamate(1-) + (6S)-5,6,7,8-tetrahydrofolate | intracellular | 2.1.2.5, 4.3.1.4 | spyM18_2142 or spyM18_2148 or MetaCyc_GHJG_1831_MONOMER | -
5-Formyltetrahydrofolate:L-glutamate N-formiminotransferase | H(+) + N-formyl-L-glutamate(2-) + (6S)-5,6,7,8-tetrahydrofolate <-> L-glutamate + 5-Formyltetrahydrofolate | intracellular | 2.1.2.5 | spyM18_2142 | -
10-Formyltetrahydrofolate:L-methionyl-tRNA N-formyltransferase | (6S)-5,6,7,8-tetrahydrofolate + N-formylmethionyl-tRNA(fMet) <-> 10-formyltetrahydrofolate(2-) + Met-tRNA(Met) | intracellular | 2.1.2.9 | spyM18_1638 | -
5,10-Methenyltetrahydrofolate 5-hydrolase (decyclizing) | H2O + (6R)-5,10-methenyltetrahydrofolate <-> H(+) + 10-formyltetrahydrofolate(2-) | intracellular | 3.5.4.9, 6.3.4.3 | spyM18_1520 or MetaCyc_GHJG_1310_MONOMER | -
Formate:tetrahydrofolate ligase (ADP-forming) | ATP + formate + (6S)-5,6,7,8-tetrahydrofolate <-> 10-formyltetrahydrofolate(2-) + ADP + phosphate | intracellular | 3.5.4.9, 6.3.4.3 | spyM18_1165 or spyM18_2144 or spyM18_0029 or spyM18_0030 or MetaCyc_GHJG_1004_MONOMER or MetaCyc_GHJG_1833_MONOMER | -
10-Formyltetrahydrofolate amidohydrolase | H2O + 10-formyltetrahydrofolate(2-) <-> H(+) + formate + (6S)-5,6,7,8-tetrahydrofolate | intracellular | 3.5.1.10 | - | -
5,6,7,8-tetrahydrofolate:NAD+ oxidoreductase | 2 H(+) + 2 NADH(2-) + folate <-> (6S)-5,6,7,8-tetrahydrofolate + 2 NAD(+) | intracellular | 1.5.1.3 | spyM18_0944 | -
5,10-methylenetetrahydrofolate:NAD+ oxidoreductase | (6R)-5,10-methylenetetrahydrofolate + NAD(+) <-> NADH(2-) + (6R)-5,10-methenyltetrahydrofolate | intracellular | 1.5.1.15, 1.5.1.5 | spyM18_1520 or MetaCyc_GHJG_1310_MONOMER | -
5-Formiminotetrahydrofolate ammonia-lyase (cyclizing) | 2 H(+) + 5-formimidoyltetrahydrofolate(2-) <-> NH4(+) + (6R)-5,10-methenyltetrahydrofolate | intracellular | 4.3.1.4 | spyM18_2143 or MetaCyc_GHJG_1832_MONOMER | -
S-aminomethyldihydrolipoylprotein:(6S)-tetrahydrofolate aminomethyltransferase (ammonia-forming) | NH4(+) + dihydrolipoylprotein + (6R)-5,10-methylenetetrahydrofolate <-> (6S)-5,6,7,8-tetrahydrofolate + S(8)-aminomethyldihydrolipoylprotein | intracellular | 2.1.2.10 | spyM18_1105 | -
5,6,7,8-tetrahydrofolate:NADP+ oxidoreductase | 2 H(+) + 2 NADPH + folate <-> 2 NADP(+) + (6S)-5,6,7,8-tetrahydrofolate | intracellular | 1.5.1.3 | spyM18_0944 | -
5-Formiminotetrahydrofolate:glycine N-formiminotransferase | glycine + 5-formimidoyltetrahydrofolate(2-) <-> N-formimidoylglycine zwitterion + (6S)-5,6,7,8-tetrahydrofolate | intracellular | 2.1.2.4 | spyM18_2142 or MetaCyc_GHJG_1909_MONOMER | -
5,10-Methylenetetrahydrofolate:D-alanine 2-hydroxymethyltransferase | D-alanine zwitterion + (6R)-5,10-methylenetetrahydrofolate + H2O <-> 2-methylserine zwitterion + (6S)-5,6,7,8-tetrahydrofolate | intracellular | 2.1.2.7 | spyM18_1105 | -
Trimethylsulfonium:tetrahydrofolate N-methyltransferase | H(+) + 5-methyltetrahydrofolate(2-) + dimethyl sulfide <-> trimethylsulfonium + (6S)-5,6,7,8-tetrahydrofolate | intracellular | 2.1.1.19 | - | -
5-Methyltetrahydrofolate:L-homocysteine S-methyltransferase | L-methionine zwitterion + (6S)-5,6,7,8-tetrahydrofolate <-> homocysteine zwitterion + 5-methyltetrahydrofolate(2-) | intracellular | 2.1.1.13, 2.1.1.14 | - | -
5-methyltetrahydrofolate:NAD+ oxidoreductase | H(+) + NADH(2-) + (6R)-5,10-methylenetetrahydrofolate <-> 5-methyltetrahydrofolate(2-) + NAD(+) | intracellular | 1.5.1.20 | - | -
5-methyltetrahydrofolate:ferredoxin oxidoreductase | 2 H(+) + 2 reduced ferredoxin + (6R)-5,10-methylenetetrahydrofolate <-> 2 oxidized ferredoxin + 5-methyltetrahydrofolate(2-) | intracellular | 1.5.7.1 | - | -

Genes: spyM18_0029, spyM18_0030, spyM18_1165, spyM18_2144, MetaCyc_GHJG_56_MONOMER, MetaCyc_GHJG_57_MONOMER, spyM18_0943, MetaCyc_GHJG_805_MONOMER, spyM18_1105, MetaCyc_GHJG_950_MONOMER, spyM18_2142, spyM18_2148, MetaCyc_GHJG_1831_MONOMER, spyM18_2143, MetaCyc_GHJG_1832_MONOMER, spyM18_0944, MetaCyc_GHJG_806_MONOMER, spyM18_1520, MetaCyc_GHJG_1310_MONOMER, spyM18_1638, MetaCyc_GHJG_1004_MONOMER, MetaCyc_GHJG_1833_MONOMER, MetaCyc_GHJG_1909_MONOMER

Subsystem: One carbon pool by folate